Nucleotide Salvage Pathway in an organism or community that the file does not name
Subsystem of SRR9275468.asm1 (Gibbons-Lab/2021_microbiome_course_data), a genome-scale metabolic model of an organism or community that the file does not name. It holds 120 reactions and 57 genes.
The model file names no subsystems; reactions are grouped by the subsystem or pathway that their identifiers have in BiGG, VMH, KEGG or MetaCyc, so a group may be only a fragment of its pathway.

1. 2',3'-cyclic-nucleotide phosphodiesterase (UMP) (periplasm) (23PDE2pp), EC 3.1.4.16
   2',3'-Cyclic UMP + H2O => 3 UMP + H+  (periplasm)
   Genes: k79_382_55

2. 3'-nucleotidase (UMP) (periplasm) (3NTD2pp), EC 3.1.3.6
   3 UMP + H2O => Phosphate + Uridine  (periplasm)
   Genes: k79_382_55 or k79_99_27

3. 2',3'-cyclic-nucleotide phosphodiesterase (CMP) (periplasm) (23PDE4pp), EC 3.1.4.16
   2',3'-Cyclic CMP + H2O => 3 CMP + H+  (periplasm)
   Genes: k79_382_55

4. 3'-nucleotidase (CMP) (periplasm) (3NTD4pp), EC 3.1.3.6
   3 CMP + H2O => Cytidine + Phosphate  (periplasm)
   Genes: k79_382_55 or k79_99_27

5. 2',3'-cyclic-nucleotide phosphodiesterase (AMP) (periplasm) (23PDE7pp), EC 3.1.4.16
   2',3'-Cyclic AMP + H2O => 3 AMP + H+  (periplasm)
   Genes: k79_382_55

6. 3'-nucleotidase (AMP) (periplasm) (3NTD7pp), EC 3.1.3.6
   3 AMP + H2O => Adenosine + Phosphate  (periplasm)
   Genes: k79_382_55 or k79_99_27

7. 2',3'-cyclic-nucleotide phosphodiesterase (GMP) (periplasm) (23PDE9pp), EC 3.1.4.16
   2',3'-Cyclic GMP + H2O => Guanosine 3 phosphate + H+  (periplasm)
   Genes: k79_382_55

8. 3'-nucleotidase (GMP) (periplasm) (3NTD9pp), EC 3.1.3.6
   Guanosine 3 phosphate + H2O => Guanosine + Phosphate  (periplasm)
   Genes: k79_382_55 or k79_99_27

9. Adenylate kinase (ADK1), EC 2.7.4.3
   AMP + ATP <=> 2 ADP  (cytosol)
   Genes: k79_261_12

10. Adentylate kinase (GTP) (ADK3), EC 2.7.4.10, 2.7.4.4
   AMP + GTP <=> ADP + GDP  (cytosol)
   Genes: k79_22_92 or k79_261_12

11. Adenylate cyclase (ADNCYC), EC 4.6.1.1
   ATP => CAMP + Diphosphate  (cytosol)

12. 3',5'-cyclic-nucleotide phosphodiesterase (PDE1), EC 3.1.4.17, 3.1.4.53
   CAMP + H2O => AMP + H+  (cytosol)
   Genes: k79_261_28

13. ADPribose diphosphatase (ADPRDP), EC 3.6.1.13
   ADPribose + H2O => AMP + 2 H+ + Alpha-D-Ribose 5-phosphate  (cytosol)
   Genes: k79_315_16

14. AMP nucleosidase (AMPN), EC 3.2.2.4
   AMP + H2O => Adenine + Alpha-D-Ribose 5-phosphate  (cytosol)
   Genes: k79_197_23

15. Adenine phosphoribosyltransferase (ADPT), EC 2.4.2.7, 2.4.2.8
   Adenine + 5-Phospho-alpha-D-ribose 1-diphosphate => AMP + Diphosphate  (cytosol)
   Genes: k79_142_39 or k79_261_11 or k79_382_24

16. Purine-nucleoside phosphorylase (Adenosine) (PUNP1), EC 2.4.2.1
   Adenosine + Phosphate <=> Adenine + Alpha-D-Ribose 1-phosphate  (cytosol)
   Genes: k79_241_126 or k79_388_3

17. Purine-nucleoside phosphorylase (Deoxyadenosine) (PUNP2), EC 2.4.2.1
   Deoxyadenosine + Phosphate <=> 2-Deoxy-D-ribose 1-phosphate + Adenine  (cytosol)
   Genes: k79_241_126 or k79_388_3

18. Deoxyuridine phosphorylase (DURIPP), EC 2.4.2.1, 2.4.2.2, 2.4.2.3, 2.4.2.4
   Deoxyuridine + Phosphate <=> 2-Deoxy-D-ribose 1-phosphate + Uracil  (cytosol)
   Genes: k79_241_126 or k79_388_3

19. Purine-nucleoside phosphorylase (Deoxyguanosine) (PUNP4), EC 2.4.2.1, 2.4.2.4
   Deoxyguanosine + Phosphate <=> 2-Deoxy-D-ribose 1-phosphate + Guanine  (cytosol)
   Genes: k79_241_126 or k79_388_3

20. Purine-nucleoside phosphorylase (Deoxyinosine) (PUNP6), EC 2.4.2.1, 2.4.2.4
   Deoxyinosine + Phosphate <=> 2-Deoxy-D-ribose 1-phosphate + Hypoxanthine  (cytosol)
   Genes: k79_241_126 or k79_388_3

21. Thymidine phosphorylase (TMDPP), EC 2.4.2.2, 2.4.2.4
   Phosphate + Thymidine <=> 2-Deoxy-D-ribose 1-phosphate + Thymine  (cytosol)
   Genes: k79_388_3

22. Hypoxanthine phosphoribosyltransferase (Hypoxanthine) (HXPRT), EC 2.4.2.8
   Hypoxanthine + 5-Phospho-alpha-D-ribose 1-diphosphate => IMP + Diphosphate  (cytosol)
   Genes: k79_261_11

23. 5'-nucleotidase (IMP) (NTD11), EC 3.1.3.5, 3.1.3.99
   H2O + IMP => Inosine + Phosphate  (cytosol)
   Genes: k79_261_161

24. Purine-nucleoside phosphorylase (Inosine) (PUNP5), EC 2.4.2.1, 2.4.2.15
   Inosine + Phosphate <=> Hypoxanthine + Alpha-D-Ribose 1-phosphate  (cytosol)
   Genes: k79_241_126 or k79_388_3

25. Purine-nucleoside phosphorylase (Guanosine) (PUNP3), EC 2.4.2.1, 2.4.2.15
   Guanosine + Phosphate <=> Guanine + Alpha-D-Ribose 1-phosphate  (cytosol)
   Genes: k79_241_126 or k79_388_3

26. Guanine phosphoribosyltransferase (GUAPRT), EC 2.4.2.22, 2.4.2.7, 2.4.2.8
   Guanine + 5-Phospho-alpha-D-ribose 1-diphosphate => GMP + Diphosphate  (cytosol)
   Genes: k79_142_39 or k79_261_11 or k79_382_24

27. Guanylate kinase (GMP:ATP) (GK1), EC 2.7.4.8
   ATP + GMP <=> ADP + GDP  (cytosol)
   Genes: k79_22_92

28. 5'-nucleotidase (GMP) (NTD9), EC 3.1.3.5
   GMP + H2O => Guanosine + Phosphate  (cytosol)
   Genes: k79_261_161 or k79_382_55 or k79_415_47

29. Purine-nucleoside phosphorylase (Xanthosine) (PUNP7), EC 2.4.2.-, 2.4.2.1
   Phosphate + Xanthosine <=> Alpha-D-Ribose 1-phosphate + Xanthine  (cytosol)
   Genes: k79_388_3

30. Xanthine phosphoribosyltransferase (XPPT), EC 2.4.2.22, 2.4.2.8
   5-Phospho-alpha-D-ribose 1-diphosphate + Xanthine => Diphosphate + Xanthosine 5'-phosphate  (cytosol)
   Genes: k79_261_11

31. 5'-nucleotidase (XMP) (NTD10), EC 3.1.3.5
   H2O + Xanthosine 5'-phosphate => Phosphate + Xanthosine  (cytosol)
   Genes: k79_261_161 or k79_382_55 or k79_415_47

32. Dihydrouracil dehydrogenase (NAD) (DURADx), EC 1.3.1.1
   5,6-dihydrouracil + NAD+ <=> H+ + NADH + Uracil  (cytosol)
   Genes: k79_429_28

33. Uracil phosphoribosyltransferase (UPPRT), EC 2.4.2.9
   5-Phospho-alpha-D-ribose 1-diphosphate + Uracil => Diphosphate + UMP  (cytosol)
   Genes: k79_227_34 or k79_261_11

34. 5'-nucleotidase (UMP) (NTD2), EC 3.1.3.5
   H2O + UMP => Phosphate + Uridine  (cytosol)
   Genes: k79_261_161 or k79_415_47

35. Uridine kinase  ATPUridine (URIK1), EC 2.7.1.213, 2.7.1.48
   ATP + Uridine => ADP + H+ + UMP  (cytosol)
   Genes: k79_135_10 or k79_366_40

36. UMP kinase (UMPK), EC 2.7.4.14, 2.7.4.22, 2.7.4.4
   ATP + UMP <=> ADP + UDP  (cytosol)
   Genes: k79_109_9 or k79_22_23 or k79_429_25 or (k79_109_9 and k79_22_23)

37. Uridine kinase (GTP:Uridine) (URIK2), EC 2.7.1.48
   GTP + Uridine => GDP + H+ + UMP  (cytosol)
   Genes: k79_135_10 or k79_366_40

38. Ap4A synthetase (AP4AS), EC 2.7.7
   2 ATP + H+ => P1,P4-Bis(5'-adenosyl) tetraphosphate + Diphosphate  (cytosol)
   Genes: k79_112_32 or k79_237_39

39. Ap4A hydrolase (AP4AH), EC 3.6.1.41
   P1,P4-Bis(5'-adenosyl) tetraphosphate + H2O => 2 ADP + 2 H+  (cytosol)

40. ATP amine hydrolysis (spontaneous) (ATPHs), EC 3.5.4.17, 3.5.4.18
   ATP + H2O + H+ => ITP + Ammonium  (cytosol)
   Genes: none (spontaneous)

41. Adentylate kinase (ITP) (ADK4)
   AMP + ITP <=> ADP + IDP  (cytosol)
   Genes: k79_261_12

42. Nucleoside-triphosphatase (ITP) (NTP10), EC 3.6.1.5
   H2O + ITP => H+ + IDP + Phosphate  (cytosol)
   Genes: k79_109_11

43. Nucleoside triphosphate pyrophosphorylase (itp) (NTPP9), EC 3.6.1.-, 3.6.1.8, 3.6.1.9
   H2O + ITP => H+ + IMP + Diphosphate  (cytosol)
   Genes: k79_248_9 or k79_400_39

44. Cytosine deaminase (CSND), EC 3.5.4.1
   Cytosine + H2O + H+ => Ammonium + Uracil  (cytosol)
   Genes: k79_261_223

45. Cytidylate kinase (CMP) (CYTK1), EC 2.7.4.14, 2.7.4.25
   ATP + CMP <=> ADP + CDP  (cytosol)
   Genes: k79_22_23 or k79_429_25

46. Nucleoside-diphosphate kinase (ATP:CDP) (NDPK3), EC 2.7.4.6
   ATP + CDP <=> ADP + CTP  (cytosol)
   Genes: k79_261_12

47. Nucleoside-triphosphatase (CTP) (NTP5), EC 3.6.1.15, 3.6.1.5
   CTP + H2O => CDP + H+ + Phosphate  (cytosol)
   Genes: k79_109_11 or k79_248_9

48. Pyruvate kinase(4) (PYK4), EC 2.7.1.40
   CDP + H+ + Phosphoenolpyruvate => CTP + Pyruvate  (cytosol)
   Genes: k79_227_17

49. Nucleoside triphosphate pyrophosphorylase (ctp) (NTPP4), EC 3.6.1.65, 3.6.1.8, 3.6.1.9
   CTP + H2O => CMP + H+ + Diphosphate  (cytosol)
   Genes: k79_400_39 or k79_99_11

50. Ribonucleoside triphosphate reductase  CTP (RNTR3), EC 1.17.4.2
   CTP + Reduced thioredoxin => DCTP + H2O + Oxidized thioredoxin  (cytosol)
   Genes: k79_261_218 or k79_356_17 or k79_356_18

51. DCTP deaminase (DCTPD), EC 3.5.4.13
   DCTP + H2O + H+ => DUTP + Ammonium  (cytosol)
   Genes: k79_429_8

52. DUTP diphosphatase (DUTPDP), EC 3.6.1.-, 3.6.1.23, 3.6.1.9
   DUTP + H2O => DUMP + H+ + Diphosphate  (cytosol)
   Genes: k79_400_39 or k79_41_49

53. 5'-nucleotidase (dUMP) (NTD1), EC 3.1.3.5, 3.1.3.89
   DUMP + H2O => Deoxyuridine + Phosphate  (cytosol)
   Genes: k79_261_161 or k79_415_47

54. Deoxyuridine kinase (ATP:Deoxyuridine) (DURIK1), EC 2.7.1.145, 2.7.1.21
   ATP + Deoxyuridine => ADP + DUMP + H+  (cytosol)
   Genes: k79_38_9

55. Thymidylate synthase (TMDS), EC 2.1.1.45
   DUMP + 5,10-Methylenetetrahydrofolate => 7,8-Dihydrofolate + DTMP  (cytosol)
   Genes: k79_22_36

56. DTMP kinase (DTMPK), EC 2.7.4.12, 2.7.4.13, 2.7.4.9
   ATP + DTMP <=> ADP + DTDP  (cytosol)

57. Nucleoside-diphosphate kinase (ATP:dTDP) (NDPK4), EC 2.7.4.6
   ATP + DTDP <=> ADP + DTTP  (cytosol)
   Genes: k79_261_12

58. Nucleoside triphosphate pyrophosphorylase (dttp) (NTPP7), EC 3.6.1.19, 3.6.1.9
   DTTP + H2O => DTMP + H+ + Diphosphate  (cytosol)
   Genes: k79_241_8 or k79_400_39

59. 5'-nucleotidase (dTMP) (NTD5), EC 3.1.3.35, 3.1.3.5, 3.1.3.89
   DTMP + H2O => Phosphate + Thymidine  (cytosol)
   Genes: k79_261_161 or k79_415_47

60. Thymidine kinase (ATP:thymidine) (TMDK1), EC 2.7.1.145, 2.7.1.21
   ATP + Thymidine => ADP + DTMP + H+  (cytosol)
   Genes: k79_38_9

61. Uridylate kinase (dUMP) (URIDK2r), EC 2.7.4.13, 2.7.4.4, 2.7.4.9
   ATP + DUMP <=> ADP + DUDP  (cytosol)
   Genes: k79_109_9 or k79_22_23

62. Nucleoside-diphosphate kinase (ATP:dUDP) (NDPK6), EC 2.7.4.6
   ATP + DUDP <=> ADP + DUTP  (cytosol)
   Genes: k79_261_12

63. Nucleoside-diphosphate kinase (ATP:dCDP) (NDPK7), EC 2.7.4.6
   ATP + DCDP <=> ADP + DCTP  (cytosol)
   Genes: k79_261_12

64. Nucleoside triphosphate pyrophosphorylase (dctp) (NTPP3), EC 3.6.1.12, 3.6.1.65, 3.6.1.9
   DCTP + H2O => DCMP + H+ + Diphosphate  (cytosol)
   Genes: k79_400_39 or k79_99_11

65. Cytidylate kinase (dCMP) (CYTK2), EC 2.7.4.13, 2.7.4.14, 2.7.4.25
   ATP + DCMP <=> ADP + DCDP  (cytosol)
   Genes: k79_22_23

66. 5'-nucleotidase (dCMP) (NTD3), EC 3.1.3.5, 3.1.3.89
   DCMP + H2O => Deoxycytidine + Phosphate  (cytosol)
   Genes: k79_261_161 or k79_415_47

67. Deoxycytidine deaminase (DCYTD), EC 3.5.4.5
   Deoxycytidine + H2O + H+ => Deoxyuridine + Ammonium  (cytosol)
   Genes: k79_429_8

68. Ribonucleoside-diphosphate reductase (CDP) (RNDR3), EC 1.17.4.1
   CDP + Reduced thioredoxin => DCDP + H2O + Oxidized thioredoxin  (cytosol)
   Genes: k79_237_10 or k79_261_218 or k79_327_77 or (k79_261_218 and k79_356_18) or (k79_327_77 and k79_356_18)

69. Diguanylate cyclase (DGUNC)
   2 GTP => Cyclic diguanosine monophosphate + 2 Diphosphate  (cytosol)
   Genes: k79_22_62 or k79_317_29 or k79_41_4 or k79_48_5 or k79_70_30

70. GTP diphosphohydrolase (GTPH1), EC 3.6.1.5
   GTP + 2 H2O => GMP + 2 H+ + 2 Phosphate  (cytosol)
   Genes: k79_261_168

71. GTP amine hydrolysis (spontaneous) (GTPHs)
   GTP + H2O + H+ => Ammonium + XTP  (cytosol)
   Genes: none (spontaneous)

72. Nucleoside triphosphate pyrophosphorylase (xtp) (NTPP11), EC 3.6.1.-, 3.6.1.66
   H2O + XTP => H+ + Diphosphate + Xanthosine 5'-phosphate  (cytosol)
   Genes: k79_248_9 or k79_400_39

73. Guanylate cyclase (GUACYC), EC 4.6.1.1, 4.6.1.2
   GTP => 3',5'-Cyclic GMP + Diphosphate  (cytosol)
   Genes: k79_356_56

74. 3',5'-cyclic-nucleotide phosphodiesterase (PDE4), EC 3.1.4.17, 3.1.4.35
   3',5'-Cyclic GMP + H2O => GMP + H+  (cytosol)
   Genes: k79_261_28

75. Linear diguanylate phosphodiesterase (LDGUNPD)
   5-Phosphoguanylyl(3->5)guanosine + H2O => 2 GMP + H+  (cytosol)

76. Nucleoside-diphosphate kinase (ATP:GDP) (NDPK1), EC 2.7.4.6
   ATP + GDP <=> ADP + GTP  (cytosol)
   Genes: k79_261_12

77. Nucleoside-diphosphate kinase (ATP:UDP) (NDPK2), EC 2.7.4.6
   ATP + UDP <=> ADP + UTP  (cytosol)
   Genes: k79_261_12

78. Nucleoside triphosphate pyrophosphorylase (utp) (NTPP8), EC 3.6.1.8, 3.6.1.9
   H2O + UTP => H+ + Diphosphate + UMP  (cytosol)
   Genes: k79_241_8 or k79_400_39

79. Ribonucleoside triphosphate reductase  UTP (RNTR4), EC 1.17.4.2
   Reduced thioredoxin + UTP => DUTP + H2O + Oxidized thioredoxin  (cytosol)
   Genes: k79_261_218 or k79_356_17 or k79_356_18

80. Nicotinate-nucleotide adenylyltransferase (NNATr), EC 2.7.7.1, 2.7.7.18
   ATP + H+ + Nicotinate D-ribonucleotide <=> Deamino-NAD+ + Diphosphate  (cytosol)
   Genes: k79_22_94 or k79_315_16

81. 5'-nucleotidase (XMP) (NTD10pp), EC 3.1.3.5
   H2O + Xanthosine 5'-phosphate => Phosphate + Xanthosine  (periplasm)
   Genes: k79_382_55

82. 5'-nucleotidase (dIMP) (periplasm) (NTD12pp)
   DIMP C10H12N4O7P + H2O => Deoxyinosine + Phosphate  (periplasm)
   Genes: k79_382_55

83. 5'-nucleotidase (dUMP) (NTD1pp), EC 3.1.3.5, 3.1.3.89
   DUMP + H2O => Deoxyuridine + Phosphate  (periplasm)
   Genes: k79_382_55

84. 5'-nucleotidase (UMP) (NTD2pp), EC 3.1.3.5
   H2O + UMP => Phosphate + Uridine  (periplasm)
   Genes: k79_382_55 or k79_99_27

85. 5'-nucleotidase (dCMP) (NTD3pp), EC 3.1.3.5, 3.1.3.89
   DCMP + H2O => Deoxycytidine + Phosphate  (periplasm)
   Genes: k79_382_55

86. 5'-nucleotidase (CMP) (NTD4), EC 3.1.3.5, 3.1.3.91
   CMP + H2O => Cytidine + Phosphate  (cytosol)
   Genes: k79_261_161 or k79_415_47

87. ATP:cytidine 5'-phosphotransferase (CYTDK1), EC 2.7.1.213, 2.7.1.48
   ATP + Cytidine => ADP + CMP + H+  (cytosol)
   Genes: k79_135_10 or k79_366_40

88. Cytidine kinase (GTP) (CYTDK2), EC 2.7.1.213, 2.7.1.48
   Cytidine + GTP => CMP + GDP + H+  (cytosol)
   Genes: k79_135_10 or k79_366_40

89. 5'-nucleotidase (dTMP) (NTD5pp), EC 3.1.3.35, 3.1.3.5, 3.1.3.89
   DTMP + H2O => Phosphate + Thymidine  (periplasm)
   Genes: k79_382_55

90. 5'-nucleotidase (dAMP) (NTD6pp), EC 3.1.3.5, 3.1.3.89
   DAMP + H2O => Deoxyadenosine + Phosphate  (periplasm)
   Genes: k79_382_55

91. 5'-nucleotidase (AMP) (NTD7), EC 3.1.3.5
   AMP + H2O => Adenosine + Phosphate  (cytosol)
   Genes: k79_261_161 or k79_382_55 or k79_415_47

92. Adenosine deaminase (ADA), EC 3.5.4.4
   Adenosine + H2O + H+ => Inosine + Ammonium  (cytosol)
   Genes: k79_261_223 or k79_286_69

93. Adenosine kinase (ADNK1), EC 2.7.1.20, 2.7.1.74
   Adenosine + ATP => ADP + AMP + H+  (cytosol)
   Genes: k79_261_12 or k79_315_26

94. 5'-nucleotidase (dGMP) (NTD8pp), EC 3.1.3.5, 3.1.3.89
   DGMP + H2O => Deoxyguanosine + Phosphate  (periplasm)
   Genes: k79_382_55

95. Nucleoside-triphosphatase (GTP) (NTP3), EC 3.6.1.15, 3.6.1.5, 3.6.5.1, 3.6.5.2, 3.6.5.3, 3.6.5.4, 3.6.5.5, 3.6.5.6
   GTP + H2O => GDP + H+ + Phosphate  (cytosol)
   Genes: k79_109_11 or k79_109_19 or k79_170_12 or k79_22_96 or k79_261_145 or k79_44_19 or (k79_170_1 and k79_170_12 and k79_174_5 and k79_248_9)

96. Nucleoside triphosphate pyrophosphorylase (gtp) (NTPP2), EC 3.6.1.-, 3.6.1.8, 3.6.1.9
   GTP + H2O => GMP + H+ + Diphosphate  (cytosol)
   Genes: k79_315_16 or k79_400_39

97. Nucleoside triphosphate pyrophosphorylase (atp) (NTPP6), EC 3.6.1.8, 3.6.1.9
   ATP + H2O => AMP + H+ + Diphosphate  (cytosol)
   Genes: k79_400_39

98. Nucleoside triphosphate tripolyhydrolase (NTPTP2)
   GTP + H2O => Guanosine + Inorganic triphosphate  (cytosol)
   Genes: k79_41_50

99. Pyruvate kinase(2) (PYK2), EC 2.7.1.40
   H+ + Phosphoenolpyruvate + UDP => Pyruvate + UTP  (cytosol)
   Genes: k79_227_17

100. Pyruvate kinase(3) (PYK3), EC 2.7.1.40
   GDP + H+ + Phosphoenolpyruvate => GTP + Pyruvate  (cytosol)
   Genes: k79_227_17

101. Ribonucleoside-diphosphate reductase (ADP) (RNDR1), EC 1.17.4.1
   ADP + Reduced thioredoxin => DADP + H2O + Oxidized thioredoxin  (cytosol)
   Genes: k79_237_10 or k79_261_218 or k79_327_77 or (k79_261_218 and k79_356_18) or (k79_327_77 and k79_356_18)

102. Deoxyadenylate kinase (DADK), EC 2.7.4.11, 2.7.4.13, 2.7.4.3
   ATP + DAMP <=> ADP + DADP  (cytosol)
   Genes: k79_261_12

103. Nucleoside-diphosphate kinase (ATP:dADP) (NDPK8), EC 2.7.4.6
   ATP + DADP <=> ADP + DATP  (cytosol)
   Genes: k79_261_12

104. DATP amine hydrolysis (spontaneous) (DATPHs)
   DATP + H2O + H+ => DITP(4-) + Ammonium  (cytosol)
   Genes: none (spontaneous)

105. Nucleoside-triphosphatase (dITP) (NTP11)
   DITP(4-) + H2O => DIDP; 2'-deoxyinosine-5'-diphosphate(3-) + H+ + Phosphate  (cytosol)
   Genes: k79_248_9

106. Nucleoside triphosphate pyrophosphorylase (ditp) (NTPP10), EC 3.6.1.-, 3.6.1.66
   DITP(4-) + H2O => DIMP C10H12N4O7P + H+ + Diphosphate  (cytosol)
   Genes: k79_248_9 or k79_400_39

107. 5'-nucleotidase (dIMP) (NTD12)
   DIMP C10H12N4O7P + H2O => Deoxyinosine + Phosphate  (cytosol)

108. Nucleoside triphosphate pyrophosphorylase (datp) (NTPP5), EC 3.6.1.19, 3.6.1.9
   DATP + H2O => DAMP + H+ + Diphosphate  (cytosol)
   Genes: k79_400_39

109. 5'-nucleotidase (dAMP) (NTD6), EC 3.1.3.5, 3.1.3.89
   DAMP + H2O => Deoxyadenosine + Phosphate  (cytosol)
   Genes: k79_261_161 or k79_382_55 or k79_415_47

110. Deoxyadenosine deaminase (DADA), EC 3.5.4.4
   Deoxyadenosine + H2O + H+ => Deoxyinosine + Ammonium  (cytosol)
   Genes: k79_261_223 or k79_286_69

111. Ribonucleoside-diphosphate reductase (GDP) (RNDR2), EC 1.17.4.1
   GDP + Reduced thioredoxin => DGDP + H2O + Oxidized thioredoxin  (cytosol)
   Genes: k79_237_10 or k79_261_218 or k79_327_77 or (k79_261_218 and k79_356_18) or (k79_327_77 and k79_356_18)

112. Deoxyguanylate kinase (dGMP:ATP) (DGK1), EC 2.7.4.12, 2.7.4.13, 2.7.4.8
   ATP + DGMP <=> ADP + DGDP  (cytosol)
   Genes: k79_22_92

113. Nucleoside-diphosphate kinase (ATP:dGDP) (NDPK5), EC 2.7.4.6
   ATP + DGDP <=> ADP + DGTP  (cytosol)
   Genes: k79_261_12

114. Nucleoside triphosphate pyrophosphorylase (dgtp) (NTPP1), EC 3.6.1.-, 3.6.1.19, 3.6.1.9
   DGTP + H2O => DGMP + H+ + Diphosphate  (cytosol)
   Genes: k79_315_16 or k79_400_39

115. 5'-nucleotidase (dGMP) (NTD8), EC 3.1.3.5, 3.1.3.89
   DGMP + H2O => Deoxyguanosine + Phosphate  (cytosol)
   Genes: k79_261_161 or k79_382_55 or k79_415_47

116. Nucleoside triphosphate tripolyhydrolase (NTPTP1), EC 3.1.5.1
   DGTP + H2O => Deoxyguanosine + Inorganic triphosphate  (cytosol)
   Genes: k79_41_50

117. Ribonucleoside-diphosphate reductase (UDP) (RNDR4), EC 1.17.4.1
   Reduced thioredoxin + UDP => DUDP + H2O + Oxidized thioredoxin  (cytosol)
   Genes: k79_237_10 or k79_261_218 or k79_327_77 or (k79_261_218 and k79_356_18) or (k79_327_77 and k79_356_18)

118. Ribonucleoside triphosphate reductase  ATP (RNTR1), EC 1.17.4.2
   ATP + Reduced thioredoxin => DATP + H2O + Oxidized thioredoxin  (cytosol)
   Genes: k79_261_218 or k79_356_17 or k79_356_18

119. Ribonucleoside-triphosphate reductase (ATP) (flavodoxin) (RNTR1c)
   ATP + Flavodoxin (reduced) - obsolete => DATP + Flavodoxin (oxidized) - obsolete + H2O  (cytosol)

120. Ribonucleoside triphosphate reductase  GTP (RNTR2), EC 1.17.4.2
   GTP + Reduced thioredoxin => DGTP + H2O + Oxidized thioredoxin  (cytosol)
   Genes: k79_261_218 or k79_356_17 or k79_356_18

Genes: k79_382_55, k79_99_27, k79_261_223, k79_286_69, k79_261_12, k79_22_92, k79_315_26, k79_315_16, k79_142_39, k79_261_11, k79_382_24, k79_197_23, k79_112_32, k79_237_39, k79_135_10, k79_366_40, k79_22_23, k79_429_25, k79_429_8, k79_22_62, k79_317_29, k79_41_4, k79_48_5, k79_70_30, k79_429_28, k79_38_9, k79_241_126, k79_388_3, k79_400_39, k79_41_49, k79_261_168, k79_356_56, k79_22_94, k79_261_161, k79_415_47, k79_109_11, k79_248_9, k79_109_19, k79_170_12, k79_22_96, k79_261_145, k79_44_19, k79_170_1, k79_174_5, k79_99_11, k79_241_8, k79_41_50, k79_261_28, k79_227_17, k79_237_10, k79_261_218, k79_327_77, k79_356_18, k79_356_17, k79_22_36, k79_109_9, k79_227_34